Biosynthesis of secondary metabolites - Tolypothrix tenuis (part 3 of 3)
KEGG pathway ttq01110
Organism: Tolypothrix tenuis (Prokaryotes > Bacteria > Cyanobacteriota > Tolypothrix)
Derived from the reference map by orthology, which does not show that the pathway is active here.

Further reactions
  L-Proline <=> (S)-1-Pyrroline-5-carboxylate. L-Proline + NADP+ <=> (S)-1-Pyrroline-5-carboxylate + NADPH + H+ (R01251, EC 1.5.1.2). Catalysed by pyrroline-5-carboxylate reductase: NIES37_48010.
  L-Proline <=> (S)-1-Pyrroline-5-carboxylate. L-Proline + Quinone <=> (S)-1-Pyrroline-5-carboxylate + Hydroquinone (R01253, EC 1.5.5.2). Catalysed by RHH-type transcriptional regulator, proline utilization regulon repressor / proline dehydrogenase / delta 1-pyrroline-5-carboxylate dehydrogenase: NIES37_20790.
  ATP + Glycerol <=> ADP + sn-Glycerol 3-phosphate (R00847, EC 2.7.1.30). Catalysed by glycerol kinase: glpK (NIES37_34210).
  Links 1-Acylglycerol and Glycerol. 1-Acylglycerol + H2O <=> Glycerol + Fatty acid (R01351, EC 3.1.1.23). Catalysed by acylglycerol lipase: NIES37_08560.
  Links D-Glyceraldehyde and D-Glycerate. D-Glyceraldehyde + NAD+ + H2O <=> D-Glycerate + NADH + H+ (R01752, EC 1.2.1.3). Catalysed by aldehyde dehydrogenase (NAD+): NIES37_00160, NIES37_42040.
  Links Triacylglycerol and 1,2-Diacyl-sn-glycerol. Triacylglycerol + H2O <=> 1,2-Diacyl-sn-glycerol + Fatty acid (R02250, EC 3.1.1.3). Catalysed by triacylglycerol lipase: NIES37_00680.
  Phosphatidate <=> CDP-diacylglycerol. CTP + Phosphatidate <=> Diphosphate + CDP-diacylglycerol (R01799, EC 2.7.7.41). Catalysed by phosphatidate cytidylyltransferase: NIES37_56690.
  Phosphatidate <=> 1-Acyl-sn-glycerol 3-phosphate. Phosphatidate + CoA <=> 1-Acyl-sn-glycerol 3-phosphate + Acyl-CoA (R02241, EC 2.3.1.51). Catalysed by 1-acyl-sn-glycerol-3-phosphate acyltransferase: NIES37_10970.
  1,2-Diacyl-sn-glycerol <=> Phosphatidate. ATP + 1,2-Diacyl-sn-glycerol <=> ADP + Phosphatidate (R02240, EC 2.7.1.107). Catalysed by diacylglycerol kinase (ATP): NIES37_46870.
  Links Triacylglycerol and 1,2-Diacyl-sn-glycerol. Triacylglycerol + CoA <=> 1,2-Diacyl-sn-glycerol + Acyl-CoA (R02251, EC 2.3.1.20). Catalysed by diacylglycerol/phytol O-acyltransferase: NIES37_48950, NIES37_60250.
  ADP <=> ATP. ATP + NDP <=> ADP + Nucleoside triphosphate (R00331, EC 2.7.4.6). Catalysed by nucleoside-diphosphate kinase: NIES37_06690.
  L-Glutamate 5-semialdehyde <=> L-Glutamyl 5-phosphate. L-Glutamate 5-semialdehyde + Orthophosphate + NADP+ <=> L-Glutamyl 5-phosphate + NADPH + H+ (R03313, EC 1.2.1.41). Catalysed by glutamate-5-semialdehyde dehydrogenase: NIES37_04700, NIES37_47140.
  N-Acetyl-L-glutamate 5-semialdehyde <=> N-Acetyl-L-glutamate 5-phosphate. N-Acetyl-L-glutamate 5-semialdehyde + Orthophosphate + NADP+ <=> N-Acetyl-L-glutamate 5-phosphate + NADPH + H+ (R03443, EC 1.2.1.38). Catalysed by N-acetyl-gamma-glutamyl-phosphate reductase: hisH (NIES37_09110).
  N-Methylputrescine <=> 1-Methylpyrrolinium. N-Methylputrescine + Oxygen + H+ <=> 1-Methylpyrrolinium + Hydrogen peroxide + Ammonia (R04027, EC 1.4.3.21). Catalysed by primary-amine oxidase: tynA.
  L-Ornithine <=> L-Proline. L-Ornithine <=> L-Proline + Ammonia (R00671, EC 4.3.1.12). Catalysed by arginine dihydrolase / ornithine cyclodeaminase: NIES37_11310.
  sn-Glycerol 3-phosphate <=> Glycerone phosphate. sn-Glycerol 3-phosphate + NAD+ <=> Glycerone phosphate + NADH + H+ (R00842, EC 1.1.1.94). Catalysed by glycerol-3-phosphate dehydrogenase (NAD(P)+): NIES37_41010.
  sn-Glycerol 3-phosphate <=> Glycerone phosphate. sn-Glycerol 3-phosphate + NADP+ <=> Glycerone phosphate + NADPH + H+ (R00844, EC 1.1.1.94). Catalysed by glycerol-3-phosphate dehydrogenase (NAD(P)+): NIES37_41010.
  sn-Glycerol 3-phosphate <=> 1-Acyl-sn-glycerol 3-phosphate. Acyl phosphate + sn-Glycerol 3-phosphate <=> 1-Acyl-sn-glycerol 3-phosphate + Orthophosphate (R12241, EC 2.3.1.275). Catalysed by acyl phosphate:glycerol-3-phosphate acyltransferase: NIES37_02970.
  D-Ribulose 5-phosphate <=> D-Xylulose 5-phosphate (R01529, EC 5.1.3.1). Catalysed by ribulose-phosphate 3-epimerase: NIES37_48640.
  2-Polyprenyl-6-methoxyphenol <=> 2-Polyprenyl-6-methoxy-1,4-benzoquinone. 2-Polyprenyl-6-methoxyphenol + Oxygen <=> 2-Polyprenyl-6-methoxy-1,4-benzoquinone + H2O (R08773, EC 1.14.13.-). Catalysed by 2-octaprenyl-6-methoxyphenol hydroxylase: NIES37_52680.
  D-Fructose 6-phosphate <=> D-Fructose 1,6-bisphosphate. ATP + D-Fructose 6-phosphate <=> ADP + D-Fructose 1,6-bisphosphate (R00756, EC 2.7.1.11). Catalysed by ATP-dependent phosphofructokinase / diphosphate-dependent phosphofructokinase: NIES37_21390, NIES37_23140.
  D-Fructose 1,6-bisphosphate <=> Glycerone phosphate + D-Glyceraldehyde 3-phosphate (R01068, EC 4.1.2.13). Catalysed by fructose-bisphosphate aldolase, class II: NIES37_44330; fructose-bisphosphate aldolase, class I: NIES37_20380.
  D-Glyceraldehyde 3-phosphate <=> Glycerone phosphate (R01015, EC 5.3.1.1). Catalysed by triosephosphate isomerase (TIM): NIES37_07810.
  D-Glyceraldehyde 3-phosphate <=> 3-Phospho-D-glyceroyl phosphate. D-Glyceraldehyde 3-phosphate + Orthophosphate + NAD+ <=> 3-Phospho-D-glyceroyl phosphate + NADH + H+ (R01061, EC 1.2.1.12, 1.2.1.59). Catalysed by glyceraldehyde 3-phosphate dehydrogenase (phosphorylating): NIES37_63560; glyceraldehyde-3-phosphate dehydrogenase (NAD(P)+) (phosphorylating): NIES37_49730.
  D-Glyceraldehyde 3-phosphate <=> 3-Phospho-D-glyceroyl phosphate. D-Glyceraldehyde 3-phosphate + Orthophosphate + NADP+ <=> 3-Phospho-D-glyceroyl phosphate + NADPH + H+ (R01063, EC 1.2.1.59). Catalysed by glyceraldehyde-3-phosphate dehydrogenase (NAD(P)+) (phosphorylating): NIES37_49730.
  D-Glyceraldehyde 3-phosphate + D-Fructose 6-phosphate <=> D-Erythrose 4-phosphate + D-Xylulose 5-phosphate. D-Fructose 6-phosphate + D-Glyceraldehyde 3-phosphate <=> D-Erythrose 4-phosphate + D-Xylulose 5-phosphate (R01067, EC 2.2.1.1). Catalysed by transketolase: NIES37_15780.
  D-Glyceraldehyde 3-phosphate + Sedoheptulose 7-phosphate <=> D-Xylulose 5-phosphate + D-Ribose 5-phosphate. Sedoheptulose 7-phosphate + D-Glyceraldehyde 3-phosphate <=> D-Ribose 5-phosphate + D-Xylulose 5-phosphate (R01641, EC 2.2.1.1). Catalysed by transketolase: NIES37_15780.
  D-Ribose 5-phosphate <=> 5-Phospho-alpha-D-ribose 1-diphosphate. ATP + D-Ribose 5-phosphate <=> AMP + 5-Phospho-alpha-D-ribose 1-diphosphate (R01049, EC 2.7.6.1). Catalysed by ribose-phosphate pyrophosphokinase: NIES37_09610.
  D-Ribose 5-phosphate <=> D-Ribulose 5-phosphate (R01056, EC 5.3.1.6). Catalysed by ribose 5-phosphate isomerase A: NIES37_59700.
  D-Glyceraldehyde 3-phosphate + Sedoheptulose 7-phosphate <=> D-Erythrose 4-phosphate + D-Fructose 6-phosphate. Sedoheptulose 7-phosphate + D-Glyceraldehyde 3-phosphate <=> D-Erythrose 4-phosphate + D-Fructose 6-phosphate (R08575, EC 2.2.1.2). Catalysed by transaldolase: NIES37_30460, NIES37_53430, NIES37_63540.
  D-Fructose 6-phosphate <=> D-Fructose 1,6-bisphosphate. D-Fructose 1,6-bisphosphate + H2O <=> D-Fructose 6-phosphate + Orthophosphate (R00762, EC 3.1.3.11). Catalysed by fructose-1,6-bisphosphatase I: NIES37_53420; fructose-1,6-bisphosphatase II / sedoheptulose-1,7-bisphosphatase: NIES37_53310.
  D-Fructose 6-phosphate <=> D-Fructose 1,6-bisphosphate. Diphosphate + D-Fructose 6-phosphate <=> Orthophosphate + D-Fructose 1,6-bisphosphate (R00764, EC 2.7.1.90). Catalysed by ATP-dependent phosphofructokinase / diphosphate-dependent phosphofructokinase: NIES37_21390, NIES37_23140.
  2-Oxoadipate <=> Glutaryl-CoA. 2-Oxoadipate + CoA + NAD+ <=> Glutaryl-CoA + CO2 + NADH + H+ (R01933, EC 1.2.1.-). Catalysed by dihydrolipoyl dehydrogenase: NIES37_54890.
  Indole <=> L-Tryptophan. L-Serine + Indole <=> L-Tryptophan + H2O (R00674, EC 4.2.1.20). Catalysed by tryptophan synthase alpha chain: NIES37_05270; tryptophan synthase beta chain: trpB.
  S-Adenosyl-L-methionine <=> S-Adenosylmethioninamine. S-Adenosyl-L-methionine + H+ <=> S-Adenosylmethioninamine + CO2 (R00178, EC 4.1.1.50). Catalysed by S-adenosylmethionine decarboxylase: NIES37_00960.
  L-Arginine <=> Agmatine. L-Arginine <=> Agmatine + CO2 (R00566, EC 4.1.1.19). Catalysed by arginine decarboxylase: NIES37_06680.
  Agmatine <=> Putrescine. Agmatine + H2O <=> Putrescine + Urea (R01157, EC 3.5.3.11). Catalysed by agmatinase: NIES37_03300.
  Isocitrate <=> Oxalosuccinate. Isocitrate + NADP+ <=> Oxalosuccinate + NADPH + H+ (R01899, EC 1.1.1.42). Catalysed by isocitrate dehydrogenase: icd (NIES37_64840).
  Oxalosuccinate <=> 2-Oxoglutarate. Oxalosuccinate <=> 2-Oxoglutarate + CO2 (R00268, EC 1.1.1.42). Catalysed by isocitrate dehydrogenase: icd.
  D-Glucose 1-phosphate <=> alpha-D-Glucose 6-phosphate (R00959, EC 5.4.2.2). Catalysed by phosphoglucomutase: NIES37_33230.
  alpha-D-Glucose 6-phosphate <=> beta-D-Glucose 6-phosphate (R02739, EC 5.3.1.9). Catalysed by glucose-6-phosphate isomerase: NIES37_53210.
  beta-D-Glucose 6-phosphate <=> D-Glucono-1,5-lactone 6-phosphate. beta-D-Glucose 6-phosphate + NADP+ <=> D-Glucono-1,5-lactone 6-phosphate + NADPH + H+ (R02736, EC 1.1.1.363, 1.1.1.49). Catalysed by glucose-6-phosphate 1-dehydrogenase: NIES37_35830, zwf (NIES37_53440), NIES37_66870.
  D-Glucono-1,5-lactone 6-phosphate <=> 6-Phospho-D-gluconate. D-Glucono-1,5-lactone 6-phosphate + H2O <=> 6-Phospho-D-gluconate (R02035, EC 3.1.1.31). Catalysed by 6-phosphogluconolactonase: NIES37_12060.
  6-Phospho-D-gluconate <=> D-Ribulose 5-phosphate. 6-Phospho-D-gluconate + NADP+ <=> D-Ribulose 5-phosphate + CO2 + NADPH + H+ (R01528, EC 1.1.1.44). Catalysed by 6-phosphogluconate dehydrogenase: NIES37_55730.
  6-Phospho-D-gluconate <=> D-Ribulose 5-phosphate. 6-Phospho-D-gluconate + NAD+ <=> D-Ribulose 5-phosphate + CO2 + NADH + H+ (R10221, EC 1.1.1.343). Catalysed by 6-phosphogluconate dehydrogenase: NIES37_55730.
  beta-D-Glucose 6-phosphate <=> D-Glucono-1,5-lactone 6-phosphate. beta-D-Glucose 6-phosphate + NAD+ <=> D-Glucono-1,5-lactone 6-phosphate + NADH + H+ (R10907, EC 1.1.1.363). Catalysed by glucose-6-phosphate 1-dehydrogenase: NIES37_35830, zwf, NIES37_66870.
  alpha-D-Glucose 6-phosphate <=> beta-D-Fructose 6-phosphate (R02740, EC 5.3.1.9). Catalysed by glucose-6-phosphate isomerase: NIES37_53210.
  alpha-D-Glucose 6-phosphate <=> D-Fructose 6-phosphate (R13199, EC 5.3.1.9). Catalysed by glucose-6-phosphate isomerase: NIES37_53210.
  D-Glucose 1-phosphate <=> D-Glucose 6-phosphate (R08639, EC 5.4.2.2). Catalysed by phosphoglucomutase: NIES37_33230.
  D-Glucose 6-phosphate <=> D-Glucose. ATP + D-Glucose <=> ADP + D-Glucose 6-phosphate (R00299, EC 2.7.1.2). Catalysed by glucokinase: NIES37_62810; glucokinase: NIES37_11370, NIES37_42300.
  D-Gluconic acid <=> 6-Phospho-D-gluconate. ATP + D-Gluconic acid <=> ADP + 6-Phospho-D-gluconate (R01737, EC 2.7.1.12). Catalysed by gluconokinase: NIES37_20220.
  D-Glucose 6-phosphate <=> D-Fructose 6-phosphate (R00771, EC 5.3.1.9). Catalysed by glucose-6-phosphate isomerase: NIES37_53210.
  1D-myo-Inositol 3-phosphate <=> myo-Inositol. 1D-myo-Inositol 3-phosphate + H2O <=> myo-Inositol + Orthophosphate (R01187, EC 3.1.3.25). Catalysed by myo-inositol-1(or 4)-monophosphatase: NIES37_43430, NIES37_54780.
  Starch <=> D-Glucose 1-phosphate. Starch + Orthophosphate <=> Amylose + D-Glucose 1-phosphate (R02111, EC 2.4.1.1). Catalysed by glycogen phosphorylase: NIES37_10530, NIES37_13950, NIES37_71700; 4-alpha-glucanotransferase: NIES37_56650.
  Starch <=> Maltose + Dextrin. Starch <=> Dextrin + Maltose (R02112, EC 3.2.1.1, 3.2.1.133). Catalysed by alpha-amylase: NIES37_18620; cyclomaltodextrinase / maltogenic alpha-amylase / neopullulanase: NIES37_25160.
  Maltodextrin <=> Maltose. Maltodextrin + H2O <=> Maltose (R11262, EC 3.2.1.1, 3.2.1.133). Catalysed by alpha-amylase: NIES37_18620; cyclomaltodextrinase / maltogenic alpha-amylase / neopullulanase: NIES37_25160.
  alpha,alpha-Trehalose <=> D-Glucose. alpha,alpha-Trehalose + H2O <=> 2 D-Glucose (R00010, EC 3.2.1.28). Catalysed by alpha,alpha-trehalase: NIES37_28780.
  L-Homoserine <=> O-Succinyl-L-homoserine. Succinyl-CoA + L-Homoserine <=> CoA + O-Succinyl-L-homoserine (R01777, EC 2.3.1.46). Catalysed by homoserine O-acetyltransferase/O-succinyltransferase: NIES37_44020.
  Succinate <=> Succinyl-CoA. ATP + Succinate + CoA <=> ADP + Orthophosphate + Succinyl-CoA (R00405, EC 6.2.1.5). Catalysed by succinyl-CoA synthetase alpha subunit: NIES37_46010; succinyl-CoA synthetase beta subunit: NIES37_46020.
  Succinate <=> Fumarate. Quinone + Succinate <=> Hydroquinone + Fumarate (R02164, EC 1.3.5.1). Catalysed by succinate dehydrogenase flavoprotein subunit: NIES37_07620; succinate dehydrogenase iron-sulfur subunit: NIES37_18140.
  L-Threonine <=> Glycine. L-Threonine <=> Glycine + Acetaldehyde (R00751, EC 4.1.2.48). Catalysed by threonine aldolase: NIES37_61420.
  L-Threonine <=> 2-Oxobutanoate. L-Threonine <=> 2-Oxobutanoate + Ammonia (R00996, EC 4.3.1.19). Catalysed by threonine dehydratase: NIES37_29430.
  gamma-Carotene <=> Chlorobactene. gamma-Carotene + 2 Acceptor <=> Chlorobactene + 2 Reduced acceptor (R07541, EC 1.3.99.39). Catalysed by carotenoid phi-ring synthase / carotenoid chi-ring synthase: NIES37_31980.
  (2'S)-Deoxymyxol 2'-alpha-L-fucoside <=> (3R,2'S)-Myxol 2'-alpha-L-fucoside (R07556, EC 1.14.13.-). Catalysed by beta-carotene hydroxylase: NIES37_03750.
  (3R,2'S)-Myxol 2'-alpha-L-fucoside <=> (3S,2'S)-4-Ketomyxol 2'-alpha-L-fucoside. (3R,2'S)-Myxol 2'-alpha-L-fucoside + 2 Reduced acceptor + 2 Oxygen <=> (3S,2'S)-4-Ketomyxol 2'-alpha-L-fucoside + 2 Acceptor + 3 H2O (R07557, EC 1.14.99.64). Catalysed by beta-carotene/zeaxanthin 4-ketolase: NIES37_32330, NIES37_64410.
  Geranyl diphosphate <=> all-trans-Nonaprenyl diphosphate. Geranyl diphosphate + 7 Isopentenyl diphosphate <=> all-trans-Nonaprenyl diphosphate + 7 Diphosphate (R09250, EC 2.5.1.84). Catalysed by all-trans-nonaprenyl-diphosphate synthase: sds.
  beta-Carotene <=> Echinenone (R12179). Catalysed by beta-carotene ketolase (CrtO type): NIES37_36430.
  Links Echinenone and 3'-Hydroxyechinenone. Echinenone + 2 Reduced ferredoxin + H+ + Oxygen <=> 3'-Hydroxyechinenone + 2 Oxidized ferredoxin + H2O (R07561, EC 1.14.13.-). Catalysed by beta-carotene hydroxylase: NIES37_03750.
  Links 3'-Hydroxyechinenone and Phoenicoxanthin. 3'-Hydroxyechinenone + 2 Reduced acceptor + 2 Oxygen <=> Phoenicoxanthin + 2 Acceptor + 3 H2O (R07566, EC 1.14.99.64). Catalysed by beta-carotene/zeaxanthin 4-ketolase: NIES37_32330, NIES37_64410.
  Adonixanthin <=> Astaxanthin. Adonixanthin + 2 Reduced acceptor + 2 Oxygen <=> Astaxanthin + 2 Acceptor + 3 H2O (R07573, EC 1.14.99.64). Catalysed by beta-carotene/zeaxanthin 4-ketolase: NIES37_32330, NIES37_64410.
  3-Hydroxyechinenone <=> Phoenicoxanthin. 3-Hydroxyechinenone + 2 Reduced acceptor + 2 Oxygen <=> Phoenicoxanthin + 2 Acceptor + 3 H2O (R07567, EC 1.14.99.63). Catalysed by beta-carotene/zeaxanthin 4-ketolase: NIES37_32330, NIES37_64410.
  Echinenone <=> Canthaxanthin (R12180). Catalysed by beta-carotene ketolase (CrtO type): NIES37_36430.
  Zeaxanthin <=> Adonixanthin. Zeaxanthin + 2 Reduced acceptor + 2 Oxygen <=> Adonixanthin + 2 Acceptor + 3 H2O (R07571, EC 1.14.99.64). Catalysed by beta-carotene/zeaxanthin 4-ketolase: NIES37_32330, NIES37_64410.
  Links beta-Cryptoxanthin and 3'-Hydroxyechinenone. beta-Cryptoxanthin + 2 Reduced acceptor + 2 Oxygen <=> 3'-Hydroxyechinenone + 2 Acceptor + 3 H2O (R07564, EC 1.14.99.63). Catalysed by beta-carotene/zeaxanthin 4-ketolase: NIES37_32330, NIES37_64410.
  beta-Cryptoxanthin <=> 3-Hydroxyechinenone. beta-Cryptoxanthin + 2 Reduced acceptor + 2 Oxygen <=> 3-Hydroxyechinenone + 2 Acceptor + 3 H2O (R07565, EC 1.14.99.64). Catalysed by beta-carotene/zeaxanthin 4-ketolase: NIES37_32330, NIES37_64410.
  Penicillin <=> 6-Aminopenicillanate. Penicillin + H2O <=> Carboxylate + 6-Aminopenicillanate (R02170, EC 3.5.1.11). Catalysed by penicillin G amidase: NIES37_55170.
  Penicillin <=> Penicilloic acid. Penicillin + H2O <=> Penicilloic acid (R06363, EC 3.5.2.6). Catalysed by beta-lactamase class A: NIES37_45380, NIES37_55140.
  Fe-coproporphyrin III <=> Coproporphyrin III. Fe-coproporphyrin III + 2 H+ <=> Coproporphyrin III + Fe2+ (R11329, EC 4.99.1.9). Catalysed by protoporphyrin/coproporphyrin ferrochelatase: NIES37_03120, NIES37_08210.
  Aminofructose 6-phosphate <=> Iminoerythrose 4-phosphate. Aminofructose 6-phosphate + D-Ribose 5-phosphate <=> Iminoerythrose 4-phosphate + Sedoheptulose 7-phosphate (R06590, EC 2.2.1.1). Catalysed by transketolase: NIES37_15780.
  Cadaverine <=> 5-Aminopentanal. Cadaverine + H2O + Oxygen <=> 5-Aminopentanal + Ammonia + Hydrogen peroxide (R06740, EC 1.4.3.21). Catalysed by primary-amine oxidase: tynA.
  AMP <=> ADP. ATP + AMP <=> 2 ADP (R00127, EC 2.7.4.3). Catalysed by adenylate kinase: NIES37_12090, NIES37_16500.
  IMP <=> 1-(5'-Phosphoribosyl)-5-formamido-4-imidazolecarboxamide. IMP + H2O <=> 1-(5'-Phosphoribosyl)-5-formamido-4-imidazolecarboxamide (R01127, EC 3.5.4.10). Catalysed by phosphoribosylaminoimidazolecarboxamide formyltransferase / IMP cyclohydrolase: purH (NIES37_29170).
  IMP <=> Xanthosine 5'-phosphate. IMP + NAD+ + H2O <=> Xanthosine 5'-phosphate + NADH + H+ (R01130, EC 1.1.1.205). Catalysed by IMP dehydrogenase: NIES37_10830.
  Xanthosine 5'-phosphate <=> Xanthosine. Xanthosine 5'-phosphate + H2O <=> Xanthosine + Orthophosphate (R02719, EC 3.1.3.5). Catalysed by 5'/3'-nucleotidase: NIES37_47450, NIES37_54290.
  L-Asparagine <=> L-Aspartate. L-Asparagine + H2O <=> L-Aspartate + Ammonia (R00485, EC 3.5.1.1). Catalysed by L-asparaginase: NIES37_16830; L-asparaginase / beta-aspartyl-peptidase: NIES37_32310, NIES37_47240.
  Sulfate <=> Adenylyl sulfate. ATP + Sulfate <=> Diphosphate + Adenylyl sulfate (R00529, EC 2.7.7.4). Catalysed by sulfate adenylyltransferase: sat (NIES37_23260).
  L-Asparagine <=> L-Aspartate. ATP + L-Aspartate + L-Glutamine + H2O <=> AMP + Diphosphate + L-Asparagine + L-Glutamate (R00578, EC 6.3.5.4). Catalysed by asparagine synthase (glutamine-hydrolysing): NIES37_58750.
  Ethanol <=> Acetaldehyde. Ethanol + NAD+ <=> Acetaldehyde + NADH + H+ (R00754, EC 1.1.1.1). Catalysed by S-(hydroxymethyl)glutathione dehydrogenase / alcohol dehydrogenase: NIES37_63620; acetaldehyde dehydrogenase / alcohol dehydrogenase: NIES37_48230; alcohol dehydrogenase, propanol-preferring: NIES37_29130.
  5-Phosphoribosylamine <=> 5-Phospho-alpha-D-ribose 1-diphosphate. 5-Phosphoribosylamine + Diphosphate + L-Glutamate <=> L-Glutamine + 5-Phospho-alpha-D-ribose 1-diphosphate + H2O (R01072, EC 2.4.2.14). Catalysed by amidophosphoribosyltransferase: NIES37_52280.
  beta-D-Glucose <=> beta-D-Glucose 6-phosphate. ATP + beta-D-Glucose <=> ADP + beta-D-Glucose 6-phosphate (R01600, EC 2.7.1.2). Catalysed by glucokinase: NIES37_62810; glucokinase: NIES37_11370, NIES37_42300.
  beta-D-Glucose <=> beta-D-Glucose 6-phosphate. Polyphosphate + beta-D-Glucose <=> Polyphosphate + beta-D-Glucose 6-phosphate (R02187, EC 2.7.1.63). Catalysed by polyphosphate glucokinase: NIES37_28070.
  alpha-D-Glucose <=> alpha-D-Glucose 6-phosphate. ATP + alpha-D-Glucose <=> ADP + alpha-D-Glucose 6-phosphate (R01786, EC 2.7.1.2). Catalysed by glucokinase: NIES37_62810; glucokinase: NIES37_11370, NIES37_42300.
  alpha-D-Glucose <=> alpha-D-Glucose 6-phosphate. Polyphosphate + alpha-D-Glucose <=> Polyphosphate + alpha-D-Glucose 6-phosphate (R02189, EC 2.7.1.63). Catalysed by polyphosphate glucokinase: NIES37_28070.
  N-Acetylornithine <=> N-Acetyl-L-glutamate 5-semialdehyde. N-Acetylornithine + 2-Oxoglutarate <=> N-Acetyl-L-glutamate 5-semialdehyde + L-Glutamate (R02283, EC 2.6.1.11). Catalysed by acetylornithine/N-succinyldiaminopimelate aminotransferase: NIES37_08840.
  Bilirubin <=> Biliverdin. Bilirubin + NAD+ <=> Biliverdin + NADH + H+ (R02391, EC 1.3.1.24). Catalysed by biliverdin reductase: NIES37_28420.
  Bilirubin <=> Biliverdin. Bilirubin + NADP+ <=> Biliverdin + NADPH + H+ (R02393, EC 1.3.1.24). Catalysed by biliverdin reductase: NIES37_28420.
  5-Phosphoribosylamine <=> 5'-Phosphoribosylglycinamide. ATP + 5-Phosphoribosylamine + Glycine <=> ADP + Orthophosphate + 5'-Phosphoribosylglycinamide (R04144, EC 6.3.4.13). Catalysed by phosphoribosylamine---glycine ligase: NIES37_33870.
  5'-Phosphoribosylglycinamide <=> 5'-Phosphoribosyl-N-formylglycinamide. 10-Formyltetrahydrofolate + 5'-Phosphoribosylglycinamide <=> Tetrahydrofolate + 5'-Phosphoribosyl-N-formylglycinamide (R04325, EC 2.1.2.2). Catalysed by phosphoribosylglycinamide formyltransferase 1: NIES37_22510.
  5'-Phosphoribosyl-N-formylglycinamide <=> 2-(Formamido)-N1-(5'-phosphoribosyl)acetamidine. ATP + 5'-Phosphoribosyl-N-formylglycinamide + L-Glutamine + H2O <=> ADP + Orthophosphate + 2-(Formamido)-N1-(5'-phosphoribosyl)acetamidine + L-Glutamate (R04463, EC 6.3.5.3). Catalysed by phosphoribosylformylglycinamidine synthase subunit PurS: NIES37_21570; phosphoribosylformylglycinamidine synthase subunit PurQ / glutaminase: NIES37_21580; phosphoribosylformylglycinamidine synthase subunit PurL: NIES37_52270.
  2-(Formamido)-N1-(5'-phosphoribosyl)acetamidine <=> Aminoimidazole ribotide. ATP + 2-(Formamido)-N1-(5'-phosphoribosyl)acetamidine <=> ADP + Orthophosphate + Aminoimidazole ribotide (R04208, EC 6.3.3.1). Catalysed by phosphoribosylformylglycinamidine cyclo-ligase: NIES37_22440.
  Aminoimidazole ribotide <=> 5-Carboxyamino-1-(5-phospho-D-ribosyl)imidazole. ATP + Aminoimidazole ribotide + HCO3- <=> ADP + Orthophosphate + 5-Carboxyamino-1-(5-phospho-D-ribosyl)imidazole (R07404, EC 6.3.4.18). Catalysed by 5-(carboxyamino)imidazole ribonucleotide synthase: NIES37_07120.
  5-Carboxyamino-1-(5-phospho-D-ribosyl)imidazole <=> 1-(5-Phospho-D-ribosyl)-5-amino-4-imidazolecarboxylate (R07405, EC 5.4.99.18). Catalysed by 5-(carboxyamino)imidazole ribonucleotide mutase: NIES37_06880.
  1-(5-Phospho-D-ribosyl)-5-amino-4-imidazolecarboxylate <=> 1-(5'-Phosphoribosyl)-5-amino-4-(N-succinocarboxamide)-imidazole. ATP + 1-(5-Phospho-D-ribosyl)-5-amino-4-imidazolecarboxylate + L-Aspartate <=> ADP + Orthophosphate + 1-(5'-Phosphoribosyl)-5-amino-4-(N-succinocarboxamide)-imidazole (R04591, EC 6.3.2.6). Catalysed by phosphoribosylaminoimidazole-succinocarboxamide synthase: NIES37_50520.
  1-(5'-Phosphoribosyl)-5-amino-4-(N-succinocarboxamide)-imidazole <=> 1-(5'-Phosphoribosyl)-5-amino-4-imidazolecarboxamide. 1-(5'-Phosphoribosyl)-5-amino-4-(N-succinocarboxamide)-imidazole <=> Fumarate + 1-(5'-Phosphoribosyl)-5-amino-4-imidazolecarboxamide (R04559, EC 4.3.2.2). Catalysed by adenylosuccinate lyase: NIES37_03160.
  1-(5'-Phosphoribosyl)-5-amino-4-imidazolecarboxamide <=> 1-(5'-Phosphoribosyl)-5-formamido-4-imidazolecarboxamide. 10-Formyltetrahydrofolate + 1-(5'-Phosphoribosyl)-5-amino-4-imidazolecarboxamide <=> Tetrahydrofolate + 1-(5'-Phosphoribosyl)-5-formamido-4-imidazolecarboxamide (R04560, EC 2.1.2.3). Catalysed by phosphoribosylaminoimidazolecarboxamide formyltransferase / IMP cyclohydrolase: purH.
  5'-Phosphoribosylglycinamide <=> 5'-Phosphoribosyl-N-formylglycinamide. Formate + ATP + 5'-Phosphoribosylglycinamide <=> ADP + Orthophosphate + 5'-Phosphoribosyl-N-formylglycinamide (R06974, EC 6.3.1.21). Catalysed by phosphoribosylglycinamide formyltransferase 2: NIES37_45400.
  Chlorophyllide <=> Protochlorophyllide. Chlorophyllide + NADP+ <=> Protochlorophyllide + NADPH + H+ (R03845, EC 1.3.1.33). Catalysed by protochlorophyllide reductase: NIES37_03180.
  Chlorophyllide <=> Protochlorophyllide. Chlorophyllide + Oxidized ferredoxin + 2 ADP + 2 Orthophosphate <=> Protochlorophyllide + Reduced ferredoxin + 2 ATP + 2 H2O (R06282, EC 1.3.7.7). Catalysed by light-independent protochlorophyllide reductase subunit L: chlL (NIES37_21620); light-independent protochlorophyllide reductase subunit N: NIES37_21640.
  Chlorophyllide <=> Chlorophyll a. Chlorophyllide + Phytyl diphosphate <=> Chlorophyll a + Diphosphate (R06284, EC 2.5.1.62). Catalysed by chlorophyll/bacteriochlorophyll a synthase: chlG (NIES37_02790).
  Chlorophyllide b <=> Chlorophyll b. Chlorophyllide b + Phytyl diphosphate <=> Chlorophyll b + Diphosphate (R09067, EC 2.5.1.62). Catalysed by chlorophyll/bacteriochlorophyll a synthase: chlG.
  Bacteriochlorophyllide a <=> Geranylgeranyl bacteriochlorophyllide a. Geranylgeranyl diphosphate + Bacteriochlorophyllide a <=> Geranylgeranyl bacteriochlorophyllide a + Diphosphate (R11514, EC 2.5.1.133). Catalysed by chlorophyll/bacteriochlorophyll a synthase: chlG.
  Divinyl chlorophyllide a <=> Divinylprotochlorophyllide. Divinyl chlorophyllide a + NADP+ <=> Divinylprotochlorophyllide + NADPH + H+ (R06286, EC 1.3.1.33). Catalysed by protochlorophyllide reductase: NIES37_03180.
  Diplopterol <=> Squalene. Squalene + H2O <=> Diplopterol (R07323, EC 4.2.1.129). Catalysed by squalene-hopene/tetraprenyl-beta-curcumene cyclase: NIES37_46900.
  Bacteriochlorophyll a <=> Geranylgeranyl bacteriochlorophyllide a. Bacteriochlorophyll a + 3 NADP+ <=> Geranylgeranyl bacteriochlorophyllide a + 3 NADPH + 3 H+ (R11226, EC 1.3.1.111). Catalysed by geranylgeranyl diphosphate/geranylgeranyl-bacteriochlorophyllide a reductase: NIES37_63310.
  UDP-glucose <=> D-Glucose 1-phosphate. UTP + D-Glucose 1-phosphate <=> Diphosphate + UDP-glucose (R00289, EC 2.7.7.9). Catalysed by UTP--glucose-1-phosphate uridylyltransferase: NIES37_45600.
  D-Fructose <=> D-Fructose 6-phosphate. ATP + D-Fructose <=> ADP + D-Fructose 6-phosphate (R00760, EC 2.7.1.4). Catalysed by fructokinase: NIES37_24040.
  UDP-glucose <=> Sucrose 6'-phosphate. UDP-glucose + D-Fructose 6-phosphate <=> UDP + Sucrose 6'-phosphate (R00766, EC 2.4.1.14). Catalysed by sucrose-phosphate synthase: sps (NIES37_34780).
  Sucrose 6'-phosphate <=> Sucrose. Sucrose 6'-phosphate + H2O <=> Sucrose + Orthophosphate (R00805, EC 3.1.3.24). Catalysed by sucrose-6-phosphatase: NIES37_29420.
  Sucrose <=> D-Fructose. Sucrose + H2O <=> D-Fructose + D-Glucose (R00801, EC 3.2.1.20). Catalysed by alpha-glucosidase: NIES37_26380.
  Sucrose <=> UDP-glucose. UDP-glucose + D-Fructose <=> UDP + Sucrose (R00806, EC 2.4.1.13). Catalysed by sucrose synthase: NIES37_24830, NIES37_64580.
  Links UDP-glucose and UDP-6-sulfoquinovose. UDP-glucose + Sulfite <=> UDP-6-sulfoquinovose + H2O (R05775, EC 3.13.1.1). Catalysed by UDP-sulfoquinovose synthase: NIES37_50460.
  Prephytoene diphosphate <=> all-trans-Phytoene + Diphosphate (R07270, EC 2.5.1.32). Catalysed by 15-cis-phytoene synthase: NIES37_22260.
  Enzyme N6-(dihydrolipoyl)lysine + NAD+ <=> Enzyme N6-(lipoyl)lysine + NADH + H+ (R07618, EC 1.8.1.4). Catalysed by dihydrolipoyl dehydrogenase: NIES37_54890.

Other genes on the map
  NIES37_10940: fatty acid/phospholipid synthesis protein PlsX [K03621; EC 2.3.1.274]

Modules complete in this genome
  Lysine biosynthesis, DAP aminotransferase pathway, aspartate => lysine (M00527)
  Cysteine biosynthesis, serine => cysteine (M00021)
  Tryptophan biosynthesis, chorismate => tryptophan (M00023)
  C10-C20 isoprenoid biosynthesis, bacteria (M00364)
  Threonine biosynthesis, aspartate => homoserine => threonine (M00018)
  Heme biosynthesis, plants and bacteria, glutamate => heme (M00121)
  C5 isoprenoid biosynthesis, non-mevalonate pathway (M00096)
  Lycopene biosynthesis, geranylgeranyl-PP => lycopene (M00097)
  Trehalose biosynthesis, D-glucose-1P => trehalose (M00565)
  Leucine biosynthesis, 2-oxoisovalerate => 2-oxoisocaproate (M00432)
  dTDP-L-Rha biosynthesis, Glc-1P => dTDP-L-Rha (M00793)
  Phylloquinone biosynthesis, chorismate (+ phytyl-PP) => phylloquinol (M00932)
  Ornithine-ammonia cycle (M00978)
  Zeaxanthin biosynthesis, lycopene => beta-carotene => zeaxanthin (M01045)
